Beta oxidation of unsaturated fatty acids (n-9) (mitochondrial) in Homo sapiens
Subsystem of ecModel (SysBioChalmers/EnzymeConstrained_humanModels), a genome-scale metabolic model of Homo sapiens. It holds 43 reactions and 13 genes.

1. (arm)
   (13Z)-docosenoyl-CoA + FAD => pmet_HMR_3218  (mitochondria)
   Genes: ACADVL or ACADM or ACAD9

2. (No1)
   6.825e-06 prot_P49748 [extracellular] + pmet_HMR_3218 [mitochondria] => FADH2 [mitochondria] + trans,cis-2,13-docosadienoyl-CoA [mitochondria]
   Genes: ACADVL

3. (No1)
   H2O [mitochondria] + trans,cis-2,13-docosadienoyl-CoA [mitochondria] + 4.9017e-08 prot_P30084 [extracellular] + 4.9017e-08 prot_P40939 [extracellular] + 4.9017e-08 prot_Q08426 [extracellular] => 3(S)-hydroxy-13-cis-docosenoyl-CoA [mitochondria]
   Genes: HADHA and EHHADH and ECHS1

4. (No1)
   3(S)-hydroxy-13-cis-docosenoyl-CoA [mitochondria] + NAD+ [mitochondria] + 1.5288e-07 prot_P40939 [extracellular] + 1.5288e-07 prot_Q16836 [extracellular] + 1.5288e-07 prot_Q99714 [extracellular] => 3-oxo-13cis-docosenoyl-CoA [mitochondria] + H+ [mitochondria] + NADH [mitochondria]
   Genes: HSD17B10 and HADHA and HADH

5. (No1)
   3-oxo-13cis-docosenoyl-CoA [mitochondria] + CoA [mitochondria] + 1.8769e-05 prot_P40939 [extracellular] + 1.8769e-05 prot_P42765 [extracellular] + 1.8769e-05 prot_P55084 [extracellular] => (11Z)-eicosenoyl-CoA [mitochondria] + acetyl-CoA [mitochondria]
   Genes: HADHA and HADHB and ACAA2

6. (arm)
   (11Z)-eicosenoyl-CoA + FAD => pmet_HMR_3222  (mitochondria)
   Genes: ACADVL or ACADM or ACAD9

7. (No1)
   6.825e-06 prot_P49748 [extracellular] + pmet_HMR_3222 [mitochondria] => FADH2 [mitochondria] + trans,cis-2,11-eicosadienoyl-CoA [mitochondria]
   Genes: ACADVL

8. (No1)
   H2O [mitochondria] + trans,cis-2,11-eicosadienoyl-CoA [mitochondria] + 4.9017e-08 prot_P30084 [extracellular] + 4.9017e-08 prot_P40939 [extracellular] + 4.9017e-08 prot_Q08426 [extracellular] => 3(S)-hydroxy-11-cis-eicosenoyl-CoA [mitochondria]
   Genes: HADHA and EHHADH and ECHS1

9. (No1)
   3(S)-hydroxy-11-cis-eicosenoyl-CoA [mitochondria] + NAD+ [mitochondria] + 1.5288e-07 prot_P40939 [extracellular] + 1.5288e-07 prot_Q16836 [extracellular] + 1.5288e-07 prot_Q99714 [extracellular] => 3-oxo-11-cis-eicosenoyl-CoA [mitochondria] + H+ [mitochondria] + NADH [mitochondria]
   Genes: HSD17B10 and HADHA and HADH

10. (No1)
   3-oxo-11-cis-eicosenoyl-CoA [mitochondria] + CoA [mitochondria] + 1.8769e-05 prot_P40939 [extracellular] + 1.8769e-05 prot_P42765 [extracellular] + 1.8769e-05 prot_P55084 [extracellular] => acetyl-CoA [mitochondria] + oleoyl-CoA [mitochondria]
   Genes: HADHA and HADHB and ACAA2

11. (arm)
   FAD + oleoyl-CoA => pmet_HMR_3226  (mitochondria)
   Genes: ACADVL or ACADM or ACAD9

12. (No1)
   6.825e-06 prot_P49748 [extracellular] + pmet_HMR_3226 [mitochondria] => FADH2 [mitochondria] + trans,cis-octadeca-2,9-dienoyl-CoA [mitochondria]
   Genes: ACADVL

13. (No1)
   H2O [mitochondria] + trans,cis-octadeca-2,9-dienoyl-CoA [mitochondria] + 4.9017e-08 prot_P30084 [extracellular] + 4.9017e-08 prot_P40939 [extracellular] + 4.9017e-08 prot_Q08426 [extracellular] => (S)-3-hydroxyoleyleoyl-CoA [mitochondria]
   Genes: HADHA and EHHADH and ECHS1

14. (No1)
   (S)-3-hydroxyoleyleoyl-CoA [mitochondria] + NAD+ [mitochondria] + 1.5288e-07 prot_P40939 [extracellular] + 1.5288e-07 prot_Q16836 [extracellular] + 1.5288e-07 prot_Q99714 [extracellular] => 3-oxooleoyl-CoA [mitochondria] + H+ [mitochondria] + NADH [mitochondria]
   Genes: HSD17B10 and HADHA and HADH

15. (No1)
   3-oxooleoyl-CoA [mitochondria] + CoA [mitochondria] + 1.8769e-05 prot_P40939 [extracellular] + 1.8769e-05 prot_P42765 [extracellular] + 1.8769e-05 prot_P55084 [extracellular] => 7-hexadecenoyl-CoA [mitochondria] + acetyl-CoA [mitochondria]
   Genes: HADHA and HADHB and ACAA2

16. (arm)
   7-hexadecenoyl-CoA + FAD => pmet_HMR_3230  (mitochondria)
   Genes: ACADVL or ACADM or ACAD9

17. (No1)
   6.825e-06 prot_P49748 [extracellular] + pmet_HMR_3230 [mitochondria] => FADH2 [mitochondria] + trans,cis-hexadeca-2,7-dienoyl-CoA [mitochondria]
   Genes: ACADVL

18. (No1)
   H2O [mitochondria] + trans,cis-hexadeca-2,7-dienoyl-CoA [mitochondria] + 4.9017e-08 prot_P30084 [extracellular] + 4.9017e-08 prot_P40939 [extracellular] + 4.9017e-08 prot_Q08426 [extracellular] => (S)-3-hydroxy-7-hexadecenoyl-CoA [mitochondria]
   Genes: HADHA and EHHADH and ECHS1

19. (No1)
   (S)-3-hydroxy-7-hexadecenoyl-CoA [mitochondria] + NAD+ [mitochondria] + 1.5288e-07 prot_P40939 [extracellular] + 1.5288e-07 prot_Q16836 [extracellular] + 1.5288e-07 prot_Q99714 [extracellular] => 3-oxo-7-hexadecenoyl-CoA [mitochondria] + H+ [mitochondria] + NADH [mitochondria]
   Genes: HSD17B10 and HADHA and HADH

20. (No1)
   3-oxo-7-hexadecenoyl-CoA [mitochondria] + CoA [mitochondria] + 1.8769e-05 prot_P40939 [extracellular] + 1.8769e-05 prot_P42765 [extracellular] + 1.8769e-05 prot_P55084 [extracellular] => 5-tetradecenoyl-CoA [mitochondria] + acetyl-CoA [mitochondria]
   Genes: HADHA and HADHB and ACAA2

21. (arm)
   5-tetradecenoyl-CoA + FAD => pmet_HMR_3234  (mitochondria)
   Genes: ACADVL or ACADM or ACAD9

22. (No1)
   6.825e-06 prot_P49748 [extracellular] + pmet_HMR_3234 [mitochondria] => FADH2 [mitochondria] + trans,cis-myristo-2,5-dienoyl-CoA [mitochondria]
   Genes: ACADVL

23. (No1)
   H2O [mitochondria] + trans,cis-myristo-2,5-dienoyl-CoA [mitochondria] + 4.9017e-08 prot_P30084 [extracellular] + 4.9017e-08 prot_P40939 [extracellular] + 4.9017e-08 prot_Q08426 [extracellular] => cis-(3S)-hydroxytetradec-5-enoyl-CoA [mitochondria]
   Genes: HADHA and EHHADH and ECHS1

24. (No1)
   cis-(3S)-hydroxytetradec-5-enoyl-CoA [mitochondria] + NAD+ [mitochondria] + 1.5288e-07 prot_P40939 [extracellular] + 1.5288e-07 prot_Q16836 [extracellular] + 1.5288e-07 prot_Q99714 [extracellular] => 3-oxomyrist-5-enoyl-CoA [mitochondria] + H+ [mitochondria] + NADH [mitochondria]
   Genes: HSD17B10 and HADHA and HADH

25. (No1)
   3-oxomyrist-5-enoyl-CoA [mitochondria] + CoA [mitochondria] + 1.8769e-05 prot_P40939 [extracellular] + 1.8769e-05 prot_P42765 [extracellular] + 1.8769e-05 prot_P55084 [extracellular] => (3Z)-dodecenoyl-CoA [mitochondria] + acetyl-CoA [mitochondria]
   Genes: HADHA and HADHB and ACAA2

26. (reversible) (arm)
   (3Z)-dodecenoyl-CoA => pmet_HMR_3239_REV  (mitochondria)
   Genes: ECH1 or ECI1 or ECI2

27. (reversible) (No1)
   5.6805e-08 prot_Q13011 [extracellular] + pmet_HMR_3239_REV [mitochondria] => (2E)-dodecenoyl-CoA [mitochondria]
   Genes: ECH1

28. (arm)
   (2E)-dodecenoyl-CoA => pmet_HMR_3239  (mitochondria)
   Genes: ECH1 or ECI1 or ECI2

29. (No1)
   5.6805e-08 prot_Q13011 [extracellular] + pmet_HMR_3239 [mitochondria] => (3Z)-dodecenoyl-CoA [mitochondria]
   Genes: ECH1

30. (No2)
   1.0175e-05 prot_P42126 [extracellular] + pmet_HMR_3239 [mitochondria] => (3Z)-dodecenoyl-CoA [mitochondria]
   Genes: ECI1

31. (No3)
   1.0175e-05 prot_O75521 [extracellular] + pmet_HMR_3239 [mitochondria] => (3Z)-dodecenoyl-CoA [mitochondria]
   Genes: ECI2

32. (reversible) (No2)
   1.0175e-05 prot_P42126 [extracellular] + pmet_HMR_3239_REV [mitochondria] => (2E)-dodecenoyl-CoA [mitochondria]
   Genes: ECI1

33. (reversible) (No3)
   1.0175e-05 prot_O75521 [extracellular] + pmet_HMR_3239_REV [mitochondria] => (2E)-dodecenoyl-CoA [mitochondria]
   Genes: ECI2

34. (No2)
   1.4468e-05 prot_P11310 [extracellular] + pmet_HMR_3234 [mitochondria] => FADH2 [mitochondria] + trans,cis-myristo-2,5-dienoyl-CoA [mitochondria]
   Genes: ACADM

35. (No3)
   2.8637e-08 prot_Q9H845 [extracellular] + pmet_HMR_3234 [mitochondria] => FADH2 [mitochondria] + trans,cis-myristo-2,5-dienoyl-CoA [mitochondria]
   Genes: ACAD9

36. (No2)
   1.4468e-05 prot_P11310 [extracellular] + pmet_HMR_3230 [mitochondria] => FADH2 [mitochondria] + trans,cis-hexadeca-2,7-dienoyl-CoA [mitochondria]
   Genes: ACADM

37. (No3)
   2.8637e-08 prot_Q9H845 [extracellular] + pmet_HMR_3230 [mitochondria] => FADH2 [mitochondria] + trans,cis-hexadeca-2,7-dienoyl-CoA [mitochondria]
   Genes: ACAD9

38. (No2)
   1.4468e-05 prot_P11310 [extracellular] + pmet_HMR_3226 [mitochondria] => FADH2 [mitochondria] + trans,cis-octadeca-2,9-dienoyl-CoA [mitochondria]
   Genes: ACADM

39. (No3)
   2.8637e-08 prot_Q9H845 [extracellular] + pmet_HMR_3226 [mitochondria] => FADH2 [mitochondria] + trans,cis-octadeca-2,9-dienoyl-CoA [mitochondria]
   Genes: ACAD9

40. (No2)
   1.4468e-05 prot_P11310 [extracellular] + pmet_HMR_3222 [mitochondria] => FADH2 [mitochondria] + trans,cis-2,11-eicosadienoyl-CoA [mitochondria]
   Genes: ACADM

41. (No3)
   2.8637e-08 prot_Q9H845 [extracellular] + pmet_HMR_3222 [mitochondria] => FADH2 [mitochondria] + trans,cis-2,11-eicosadienoyl-CoA [mitochondria]
   Genes: ACAD9

42. (No2)
   1.4468e-05 prot_P11310 [extracellular] + pmet_HMR_3218 [mitochondria] => FADH2 [mitochondria] + trans,cis-2,13-docosadienoyl-CoA [mitochondria]
   Genes: ACADM

43. (No3)
   2.8637e-08 prot_Q9H845 [extracellular] + pmet_HMR_3218 [mitochondria] => FADH2 [mitochondria] + trans,cis-2,13-docosadienoyl-CoA [mitochondria]
   Genes: ACAD9